D-Glutamine and D-glutamate metabolism in Myxococcus xanthus DK 1622
Subsystem of KBase model GCF_000012685.1, a genome-scale metabolic model of Myxococcus xanthus DK 1622. It holds 3 reactions and 3 genes.
The model file names no subsystems; reactions are grouped by the subsystem or pathway that their identifiers have in BiGG, VMH, KEGG or MetaCyc, so a group may be only a fragment of its pathway.

1. UDP-N-acetylmuramate:L-alanine ligase (ADP-forming), EC 6.3.2.8
   ATP + L-Alanine + UDP-MurNAc -> ADP + Phosphate + H+ + UDP-N-acetylmuramoyl-L-alanine  (cytosol)
   Genes: murC [MXAN_RS27150]
   KEGG R03193

2. UDP-N-acetylmuramoyl-L-alanine:D-glutamate ligase(ADP-forming), EC 6.3.2.9
   ATP + D-Glutamate + UDP-N-acetylmuramoyl-L-alanine -> ADP + Phosphate + H+ + UDP-N-acetylmuramoyl-L-alanyl-D-glutamate  (cytosol)
   Genes: murD [MXAN_RS27165]
   KEGG R02783

3. glutamate racemase, EC 5.1.1.3
   L-Glutamate <-> D-Glutamate  (cytosol)
   Genes: murI [MXAN_RS27875]
   KEGG R00260

Genes: murC, murD, murI